AGORA2 Enterococcus faecalis B2557: Cell wall biosynthesis
Organism: Enterococcus faecalis B2557
64 reactions and 29 genes.

1. CDP-glycerol polyglycerophosphate glycerophosphotransferase (CDPGLYCGPT)
   N-Acetyl-beta-D-mannosaminyl-1,4-N-acetyl-D- glucosaminyldiphosphoundecaprenol + 45 CDPglycerol <=> 45 CMP + 45 proton + Prenol-45n teichoic acid  (cytosol)
   Genes: SA3_RS16030 and SA3_RS09955

2. D-alanine-polyphosphoribitol ligase (ALAPGPL)
   45 D-alanine + 45 ATP + Prenol-45n teichoic acid => 45 AMP + 45 Water + 45 Diphosphate + Prenol-45n teichoic acid-alanine substituted  (cytosol)
   Genes: SA3_RS17035 and SA3_RS17040 and SA3_RS17030 and SA3_RS17045

3. Teichoic acid D-alanine substituted export (TECAAE)
   Peptidoglycan polymer (n-1 subunits) + Prenol-45n teichoic acid-alanine substituted <=> glycerol teichoic acid (n=45), linked, D-ala substituted + Undecaprenyl phosphate  (cytosol)
   Genes: (SA3_RS14805 or SA3_RS15995) and (SA3_RS14810 or SA3_RS15990)

4. UDP-N-acetylglucosamine:undecaprenylphosphate N-acetylglucosamine -1-phosphate transferase (ACGAMT), EC 2.7.8.33
   UDP-N-acetyl-alpha-D-glucosamine(2-) + Undecaprenyl phosphate => UMP + Undecaprenyl diphospho N-acetyl-glucosamine  (cytosol)
   Genes: SA3_RS14870

5. Minor teichoic acid synthesis (n=30) (TECA4S)
   Water + 30 UDP-N-acetyl-D-galactosamine(2-) + 30 UDPglucose <=> minor teichoic acid (acetylgalactosamine glucose phosphate, n=30) + 30 UDP + 30 UMP  (cytosol)

6. phospho-N-acetylmuramoyl-pentapeptide-transferase (gamma-glutamate) (PAPPT2), EC 2.7.8.13
   UDP-N-acetylmuramoyl-L-alanyl-gamma-D-glutamyl-L-lysyl-D-alanyl-D-alanine + Undecaprenyl phosphate => Undecaprenyl-diphospho-N-acetylmuramoyl-L-alanyl-gamma-D-glutamyl-L-lysyl-D-alanyl-D-alanine + UMP  (cytosol)
   Genes: SA3_RS09010

7. UDP-N-acetylglucosamine-N-acetylmuramyl-(pentapeptide)pyrophosphoryl-undecaprenol N-acetylglucosamine transferase (UAGPT2), EC 2.4.1.227
   Undecaprenyl-diphospho-N-acetylmuramoyl-L-alanyl-gamma-D-glutamyl-L-lysyl-D-alanyl-D-alanine + UDP-N-acetyl-alpha-D-glucosamine(2-) => proton + Undecaprenyl-diphospho-N-acetylmuramoyl-(N-acetylglucosamine)-L-alanyl-gamma-D-glutamyl-L-lysyl-D-alanyl-D-alanine + UDP  (cytosol)
   Genes: SA3_RS09020

8. glutamine synthetase (uaaGgla) (GLNSP2), EC 6.3.1.2
   ATP + Ammonium + Undecaprenyl-diphospho-N-acetylmuramoyl-(N-acetylglucosamine)-L-alanyl-gamma-D-glutamyl-L-lysyl-D-alanyl-D-alanine => ADP + proton + hydrogenphosphate + Undecaprenyl-diphospho-N-acetylmuramoyl-(N-acetylglucosamine)-L-alanyl-D-isoglutaminyl-L-lysyl-D-alanyl-D-alanine  (cytosol)
   Genes: SA3_RS14695

9. phospho-N-acetylmuramoyl-pentapeptide-transferase (meso-2,6-diaminopimelate) (PAPPT3), EC 2.7.8.13
   Undecaprenyl phosphate + UDP-N-acetylmuramoyl-L-alanyl-D-glutamyl-meso-2,6-diaminopimeloyl-D-alanyl-D-alanine => Undecaprenyl-diphospho-N-acetylmuramoyl-L-alanyl-D-glutamyl-meso-2,6-diaminopimeloyl-D-alanyl-D-alanine + UMP  (cytosol)
   Genes: SA3_RS09010

10. UDP-N-acetylglucosamine-N-acetylmuramyl-(pentapeptide)pyrophosphoryl-undecaprenol N-acetylglucosamine transferase (UAGPT3), EC 2.4.1.227
   UDP-N-acetyl-alpha-D-glucosamine(2-) + Undecaprenyl-diphospho-N-acetylmuramoyl-L-alanyl-D-glutamyl-meso-2,6-diaminopimeloyl-D-alanyl-D-alanine => proton + Undecaprenyl-diphospho-N-acetylmuramoyl-(N-acetylglucosamine)-L-ala-D-glu-meso-2,6-diaminopimeloyl-D-ala-D-ala + UDP  (cytosol)
   Genes: SA3_RS09020

11. glutamine synthetase (uaagmda) (GLNSP3), EC 6.3.1.2
   ATP + Ammonium + Undecaprenyl-diphospho-N-acetylmuramoyl-(N-acetylglucosamine)-L-ala-D-glu-meso-2,6-diaminopimeloyl-D-ala-D-ala => ADP + proton + hydrogenphosphate + Undecaprenyl-diphospho-N-acetylmuramoyl-(N-acetylglucosamine)-L-alanyl-D-glutaminyl-meso-2,6-diaminopimeloyl-D-alanyl-D-alanine  (cytosol)
   Genes: SA3_RS14695

12. Peptidoglycan subunit synthesis (PEPGLY)
   Peptidoglycan polymer (n-1 subunits) + proton + Undecaprenyl-diphospho-N-acetylmuramoyl-(N-acetylglucosamine)-L-ala-D-glu-meso-2,6-diaminopimeloyl-D-ala-D-ala => Peptidoglycan polymer (n subunits) + Carbon dioxide + Undecaprenyl diphosphate  (cytosol)
   Genes: SA3_RS12685 or SA3_RS07540 or SA3_RS09835

13. undecaprenyl-diphosphatase (UDCPDP), EC 3.6.1.27
   Water + Undecaprenyl diphosphate => proton + hydrogenphosphate + Undecaprenyl phosphate  (cytosol)
   Genes: SA3_RS15775

14. Teichoic acid glucose substituted export (TECAGE)
   Peptidoglycan polymer (n-1 subunits) + Prenol-45n teichoic acid-glucose substituted <=> glycerol teichoic acid (n=45), linked, glucose substituted + Undecaprenyl phosphate  (cytosol)
   Genes: (SA3_RS14810 or SA3_RS15990) and (SA3_RS15995 or SA3_RS14805)

15. Teichoic acid unsubstituted export (TECAUE)
   Peptidoglycan polymer (n-1 subunits) + Prenol-45n teichoic acid <=> glycerol teichoic acid (n=45), linked, unsubstituted + Undecaprenyl phosphate  (cytosol)
   Genes: (SA3_RS14810 or SA3_RS15990) and (SA3_RS14805 or SA3_RS15995)

16. Polyglycerol-phosphate alpha-glucosyltransferase (PGPGT)
   Prenol-45n teichoic acid + 45 UDPglucose <=> 45 proton + Prenol-45n teichoic acid-glucose substituted + 45 UDP  (cytosol)

17. Ethanolamine ammonia-lyase (ETHAAL), EC 4.3.1.7
   Ethanolamine => Acetaldehyde + Ammonium  (cytosol)
   Genes: SA3_RS12160 or SA3_RS12155

18. glucosamine-1-phosphate N-acetyltransferase (G1PACT), EC 2.3.1.157
   Acetyl-CoA + D-Glucosamine 1-phosphate => N-Acetyl-D-glucosamine 1-phosphate + Coenzyme A + proton  (cytosol)
   Genes: 1157359.3.101_5_4.peg

19. glutamine synthetase (uaaAgld) (GLNSP1), EC 6.3.1.2
   ATP + Ammonium + Undecaprenyl-diphospho-N-acetylmuramoyl-(N-acetylglucosamine)-L-alanyl-D-glutamyl-L-lysyl-D-alanyl-D-alanine => ADP + proton + hydrogenphosphate + Undecaprenyl-diphospho-N-acetylmuramoyl-(N-acetylglucosamine)-L-alanyl-D-glutaminyl-L-lysyl-D-alanyl-D-alanine  (cytosol)
   Genes: SA3_RS14695

20. Hexadecanoyl(palmitoyl)-glycerol-3-phosphate O-acyltransferase (HDG3PACT)
   Glycerol 3-phosphate + fa6coa,Iso-C16:0 CoA Isohexadecanoyl-CoA <=> 1-hexadecanoyl-sn-glycerol 3-phosphate + Coenzyme A  (cytosol)
   Genes: SA3_RS18615 and SA3_RS12215

21. isoheptadecanoyl-UDP-glucosyltransferase (monoglucosyl) (IHDUDPMG)
   1,2-Diisoheptadecanoyl-sn-glycerol + UDPglucose <=> proton + Monoglucosyl-1,2 diisoheptadecanoylglycerol + UDP  (cytosol)

22. isoheptadecanoyl-UDP-glucosyltransferase (diglucosyl) (IHDUDPG)
   Monoglucosyl-1,2 diisoheptadecanoylglycerol + UDPglucose <=> Diglucosyl-1,2 diisoheptadecanoylglycerol + proton + UDP  (cytosol)

23. isoheptadecanoyl-lipoteichoic acid synthesis (n=24), linked, unsubstituted (TECA1SI17), EC 2.7.8.12
   24 CDPglycerol + Diglucosyl-1,2 diisoheptadecanoylglycerol <=> 24 CMP + 24 proton + Isoheptadecanoyllipoteichoic acid (n=24), linked, unsubstituted  (cytosol)
   Genes: SA3_RS16030

24. Isoheptadecanoyl-lipoteichoic acid synthesis n=24 linked glucose substituted (TECA2SI17)
   Isoheptadecanoyllipoteichoic acid (n=24), linked, unsubstituted + 24 UDPglucose <=> 24 proton + Isoheptadecanoyllipoteichoic acid (n=24), linked, glucose substituted + 24 UDP  (cytosol)

25. Isoheptadecanoyl-lipoteichoic acid synthesis n=24 unlinked D-alanine substituted (TECA3SI17)
   24 D-alanine + 24 ATP + Isoheptadecanoyllipoteichoic acid (n=24), linked, unsubstituted => 24 AMP + 24 Water + Isoheptadecanoyllipoteichoic acid (n=24), linked, D-alanine substituted + 24 Diphosphate  (cytosol)
   Genes: SA3_RS17030

26. isoheptadecanoyl-lipoteichoic acid synthesis (n=24), linked, N-acetylglucosamine substituted (TECA5SI17), EC 2.7.8.-
   Isoheptadecanoyllipoteichoic acid (n=24), linked, unsubstituted + 24 UDP-N-acetyl-alpha-D-glucosamine(2-) <=> 24 proton + Isoheptadecanoyllipoteichoic acid (n=24), linked, N-acetyl-D-glucosamine + 24 UDP  (cytosol)
   Genes: SA3_RS14870

27. phosphoglucosamine mutase (PGAMT), EC 5.4.2.10
   D-Glucosamine 1-phosphate <=> D-Glucosamine 6-phosphate  (cytosol)
   Genes: 1157359.3.2065_3.peg

28. Stearoyl-glycerol-3-phosphate O-acyltransferase (SGAT)
   Glycerol 3-phosphate + Stearoyl-CoA (n-C18:0CoA) => 1-octadecanoyl-sn-glycerol 3-phosphate + Coenzyme A  (cytosol)
   Genes: SA3_RS12215 and SA3_RS18615

29. Stearoyl-UDP-glucosyltransferase monoglucosyl (SUDPMGT)
   1,2-Diacyl-sn-glycerol (dioctadecanoyl, n-C18:0) + UDPglucose => proton + Monoglucosyl-1,2 distearoylglycerol + UDP  (cytosol)

30. Stearoyl-UDP-glucosyltransferase diglucosyl (SUDPDGT)
   Monoglucosyl-1,2 distearoylglycerol + UDPglucose => Diglucosyl-1,2 distearoylglycerol + proton + UDP  (cytosol)

31. stearoyl-lipoteichoic acid synthesis (n=24), linked, unsubstituted (TECA1S180), EC 2.7.8.12
   24 CDPglycerol + Diglucosyl-1,2 distearoylglycerol <=> 24 CMP + 24 proton + Stearoyllipoteichoic acid (n=24), linked, unsubstituted  (cytosol)
   Genes: SA3_RS16030

32. Stearoyl-lipoteichoic acsd synthesis n=24 linked glucose substituted (TECA2S180)
   Stearoyllipoteichoic acid (n=24), linked, unsubstituted + 24 UDPglucose <=> 24 proton + Stearoyllipoteichoic acid (n=24), linked, glucose substituted + 24 UDP  (cytosol)

33. Stearoyl-lipoteichoic acid synthesis n=24 unlinked D-alanine substituted (TECA3S180)
   24 D-alanine + 24 ATP + Stearoyllipoteichoic acid (n=24), linked, unsubstituted => 24 AMP + 24 Water + 24 Diphosphate + Stearoyllipoteichoic acid (n=24), linked, D-alanine substituted  (cytosol)
   Genes: SA3_RS17030

34. stearoyl-lipoteichoic acid synthesis (n=24), linked, N-acetylglucosamine substituted (TECA5S180), EC 2.7.8.-
   Stearoyllipoteichoic acid (n=24), linked, unsubstituted + 24 UDP-N-acetyl-alpha-D-glucosamine(2-) <=> 24 proton + Stearoyllipoteichoic acid (n=24), linked, N-acetyl-D-glucosamine + 24 UDP  (cytosol)
   Genes: SA3_RS14870

35. Tetradecanoyl-CoA(myristoyl)-glycerol-3-phosphate O-acyltransferase (TDG3PACT)
   Glycerol 3-phosphate + Tetradecanoyl-CoA (n-C14:0CoA) <=> 1-tetradecanoyl-sn-glycerol 3-phosphate + Coenzyme A  (cytosol)
   Genes: SA3_RS12215 and SA3_RS18615

36. DTDP-4-Dehydrorhamnose 3, 5-Epimerase (TDPDRE), EC 5.1.3.13
   dTDP-4-dehydro-6-deoxy-alpha-D-glucose(2-) => dTDP-4-dehydro-6-deoxy-L-mannose(2-)  (cytosol)
   Genes: SA3_RS14845

37. myristoyl-lipoteichoic acid synthesis (n=24), linked, unsubstituted (TECA1S140), EC 2.7.8.12
   24 CDPglycerol + Diglucosyl-1,2 dimyristoylglycerol <=> 24 CMP + 24 proton + Myristoyllipoteichoic acid (n=24), linked, unsubstituted  (cytosol)
   Genes: SA3_RS16030

38. Myristoyl-lipoteichoic acid synthesis n=24 unlinked D-alanine substituted (TECA3S140)
   24 D-alanine + 24 ATP + Myristoyllipoteichoic acid (n=24), linked, unsubstituted => 24 AMP + 24 Water + Myristoyllipoteichoic acid (n=24), linked, D-alanine substituted + 24 Diphosphate  (cytosol)
   Genes: SA3_RS17030

39. myristoyl-lipoteichoic acid synthesis (n=24), linked, N-acetylglucosamine substituted (TECA5S140), EC 2.7.8.-
   Myristoyllipoteichoic acid (n=24), linked, unsubstituted + 24 UDP-N-acetyl-alpha-D-glucosamine(2-) <=> 24 proton + Myristoyllipoteichoic acid (n=24), linked, N-acetyl-D-glucosamine + 24 UDP  (cytosol)
   Genes: SA3_RS14870

40. palmitoyl-lipoteichoic acid synthesis (n=24), linked, unsubstituted (TECA1S160), EC 2.7.8.12
   24 CDPglycerol + Diglucosyl-1,2 dipalmitoylglycerol <=> 24 CMP + 24 proton + Palmitoyllipoteichoic acid (n=24), linked, unsubstituted  (cytosol)
   Genes: SA3_RS16030

41. Palmitoyl-lipoteichoic acid synthesis n=24 unlinked D-alanine substituted (TECA3S160)
   24 D-alanine + 24 ATP + Palmitoyllipoteichoic acid (n=24), linked, unsubstituted => 24 AMP + 24 Water + Palmitoyllipoteichoic acid (n=24), linked, D-alanine substituted + 24 Diphosphate  (cytosol)
   Genes: SA3_RS17030

42. palmitoyl-lipoteichoic acid synthesis (n=24), linked, N-acetylglucosamine substituted (TECA5S160), EC 2.7.8.-
   Palmitoyllipoteichoic acid (n=24), linked, unsubstituted + 24 UDP-N-acetyl-alpha-D-glucosamine(2-) <=> 24 proton + Palmitoyllipoteichoic acid (n=24), linked, N-acetyl-D-glucosamine + 24 UDP  (cytosol)
   Genes: SA3_RS14870

43. anteisopentadecanoyl-lipoteichoic acid synthesis (n=24), linked, unsubstituted (TECA1SAI15), EC 2.7.8.12
   24 CDPglycerol + Diglucosyl-1,2 dianteisopentadecanoylglycerol <=> Anteisopentadecanoyllipoteichoic acid (n=24), linked, unsubstituted + 24 CMP + 24 proton  (cytosol)
   Genes: SA3_RS16030

44. Anteisopentadecanoyl-lipoteichoic acid synthesis n=24 unlinked D-alanine substituted (TECA3SAI15)
   Anteisopentadecanoyllipoteichoic acid (n=24), linked, unsubstituted + 24 D-alanine + 24 ATP => Anteisopentadecanoyllipoteichoic acid (n=24), linked, D-alanine substituted + 24 AMP + 24 Water + 24 Diphosphate  (cytosol)
   Genes: SA3_RS17030

45. anteisopentadecanoyl-lipoteichoic acid synthesis (n=24), linked, N-acetylglucosamine substituted (TECA5SAI15), EC 2.7.8.-
   Anteisopentadecanoyllipoteichoic acid (n=24), linked, unsubstituted + 24 UDP-N-acetyl-alpha-D-glucosamine(2-) <=> Anteisopentadecanoyllipoteichoic acid (n=24), linked, N-acetyl-D-glucosamine + 24 proton + 24 UDP  (cytosol)
   Genes: SA3_RS14870

46. anteisoheptadecanoyl-lipoteichoic acid synthesis (n=24), linked, unsubstituted (TECA1SAI17), EC 2.7.8.12
   24 CDPglycerol + Diglucosyl-1,2 dianteisoheptadecanoylglycerol <=> Anteisoheptadecanoyllipoteichoic acid (n=24), linked, unsubstituted + 24 CMP + 24 proton  (cytosol)
   Genes: SA3_RS16030

47. Anteisoheptadecanoyl-lipoteichoic acid synthesis n=24 linked glucose substituted (TECA2SAI17)
   Anteisoheptadecanoyllipoteichoic acid (n=24), linked, unsubstituted + 24 UDPglucose <=> Anteisoheptadecanoyllipoteichoic acid (n=24), linked, glucose substituted + 24 proton + 24 UDP  (cytosol)

48. Anteisoheptadecanoyl-lipoteichoic acid synthesis n=24 unlinked D-alanine substituted (TECA3SAI17)
   Anteisoheptadecanoyllipoteichoic acid (n=24), linked, unsubstituted + 24 D-alanine + 24 ATP => Anteisoheptadecanoyllipoteichoic acid (n=24), linked, D-alanine substituted + 24 AMP + 24 Water + 24 Diphosphate  (cytosol)
   Genes: SA3_RS17030

49. anteisoheptadecanoyl-lipoteichoic acid synthesis (n=24), linked, N-acetylglucosamine substituted (TECA5SAI17), EC 2.7.8.-
   Anteisoheptadecanoyllipoteichoic acid (n=24), linked, unsubstituted + 24 UDP-N-acetyl-alpha-D-glucosamine(2-) <=> Anteisoheptadecanoyllipoteichoic acid (n=24), linked, N-acetyl-D-glucosamine + 24 proton + 24 UDP  (cytosol)
   Genes: SA3_RS14870

50. isotetradecanoyl-lipoteichoic acid synthesis (n=24), linked, unsubstituted (TECA1SI14), EC 2.7.8.12
   24 CDPglycerol + Diglucosyl-1,2 diisotetradecanoylglycerol <=> 24 CMP + 24 proton + Isotetradecanoyllipoteichoic acid (n=24), linked, unsubstituted  (cytosol)
   Genes: SA3_RS16030

51. Isotetradecanoyl-lipoteichoic acid synthesis n=24 unlinked D-alanine substituted (TECA3SI14)
   24 D-alanine + 24 ATP + Isotetradecanoyllipoteichoic acid (n=24), linked, unsubstituted => 24 AMP + 24 Water + Isotetradecanoyllipoteichoic acid (n=24), linked, D-alanine substituted + 24 Diphosphate  (cytosol)
   Genes: SA3_RS17030

52. isotetradecanoyl-lipoteichoic acid synthesis (n=24), linked, N-acetylglucosamine substituted (TECA5SI14), EC 2.7.8.-
   Isotetradecanoyllipoteichoic acid (n=24), linked, unsubstituted + 24 UDP-N-acetyl-alpha-D-glucosamine(2-) <=> 24 proton + Isotetradecanoyllipoteichoic acid (n=24), linked, N-acetyl-D-glucosamine + 24 UDP  (cytosol)
   Genes: SA3_RS14870

53. isopentadecanoyl-lipoteichoic acid synthesis (n=24), linked, unsubstituted (TECA1SI15), EC 2.7.8.12
   24 CDPglycerol + Diglucosyl-1,2 diisopentadecanoylglycerol <=> 24 CMP + 24 proton + Isopentadecanoyllipoteichoic acid (n=24), linked, unsubstituted  (cytosol)
   Genes: SA3_RS16030

54. Isopentadecanoyl-lipoteichoic acid synthesis n=24 unlinked D-alanine substituted (TECA3SI15)
   24 D-alanine + 24 ATP + Isopentadecanoyllipoteichoic acid (n=24), linked, unsubstituted => 24 AMP + 24 Water + Isopentadecanoyllipoteichoic acid (n=24), linked, D-alanine substituted + 24 Diphosphate  (cytosol)
   Genes: SA3_RS17030

55. isopentadecanoyl-lipoteichoic acid synthesis (n=24), linked, N-acetylglucosamine substituted (TECA5SI15), EC 2.7.8.-
   Isopentadecanoyllipoteichoic acid (n=24), linked, unsubstituted + 24 UDP-N-acetyl-alpha-D-glucosamine(2-) <=> 24 proton + Isopentadecanoyllipoteichoic acid (n=24), linked, N-acetyl-D-glucosamine + 24 UDP  (cytosol)
   Genes: SA3_RS14870

56. isohexadecanoyl-lipoteichoic acid synthesis (n=24), linked, unsubstituted (TECA1SI16), EC 2.7.8.12
   24 CDPglycerol + Diglucosyl-1,2 diisohexadecanoylglycerol <=> 24 CMP + 24 proton + Isohexadecanoyllipoteichoic acid (n=24), linked, unsubstituted  (cytosol)
   Genes: SA3_RS16030

57. Isohexadecanoyl-lipoteichoic acid synthesis n=24 unlinked D-alanine substituted (TECA3SI16)
   24 D-alanine + 24 ATP + Isohexadecanoyllipoteichoic acid (n=24), linked, unsubstituted => 24 AMP + 24 Water + Isohexadecanoyllipoteichoic acid (n=24), linked, D-alanine substituted + 24 Diphosphate  (cytosol)
   Genes: SA3_RS17030

58. isohexadecanoyl-lipoteichoic acid synthesis (n=24), linked, N-acetylglucosamine substituted (TECA5SI16), EC 2.7.8.-
   Isohexadecanoyllipoteichoic acid (n=24), linked, unsubstituted + 24 UDP-N-acetyl-alpha-D-glucosamine(2-) <=> 24 proton + Isohexadecanoyllipoteichoic acid (n=24), linked, N-acetyl-D-glucosamine + 24 UDP  (cytosol)
   Genes: SA3_RS14870

59. UDP-N-acetylenolpyruvoylglucosamine reductase (UAPGR), EC 1.1.1.158
   proton + Nicotinamide adenine dinucleotide phosphate - reduced + UDP-N-acetyl-3-O-(1-carboxyvinyl)-D-glucosamine => Nicotinamide adenine dinucleotide phosphate + UDP-N-acetylmuramate  (cytosol)
   Genes: SA3_RS16975

60. UDP-N-acetylmuramoyl-L-alanine synthetase (UAMAS), EC 6.3.2.8
   L-alanine + ATP + UDP-N-acetylmuramate => ADP + proton + hydrogenphosphate + UDP-N-acetylmuramoyl-L-alanine  (cytosol)
   Genes: SA3_RS13470

61. UDP-N-acetylmuramoyl-L-alanyl-D-glutamate synthetase (UAMAGS), EC 6.3.2.9
   ATP + D-Glutamate + UDP-N-acetylmuramoyl-L-alanine => ADP + proton + hydrogenphosphate + UDP-N-acetylmuramoyl-L-alanyl-D-glutamate  (cytosol)
   Genes: SA3_RS09015

62. UDP-N-acetylmuramoyl-L-alanyl-D-glutamyl-meso-2,6-diaminopimelate synthetase (UAAGDS), EC 6.3.2.13
   meso-2,6-Diaminoheptanedioate + ATP + UDP-N-acetylmuramoyl-L-alanyl-D-glutamate => ADP + proton + hydrogenphosphate + UDP-N-acetylmuramoyl-L-alanyl-D-gamma-glutamyl-meso-2,6-diaminopimelate  (cytosol)

63. UDP-N-acetylmuramoyl-L-alanyl-D-glutamyl-meso-2,6-diaminopimeloyl-D-alanyl-D-alanine synthetase (UGMDDS), EC 6.3.2.15
   D-Alanyl-D-alanine + ATP + UDP-N-acetylmuramoyl-L-alanyl-D-gamma-glutamyl-meso-2,6-diaminopimelate => ADP + proton + hydrogenphosphate + UDP-N-acetylmuramoyl-L-alanyl-D-glutamyl-meso-2,6-diaminopimeloyl-D-alanyl-D-alanine  (cytosol)

64. Undecaprenyl diphosphate synthase (UDCPDPS), EC 2.5.1.31
   Farnesyl diphosphate + 8 Isopentenyl diphosphate => 8 Diphosphate + Undecaprenyl diphosphate  (cytosol)
   Genes: SA3_RS16040

Genes: SA3_RS14870, SA3_RS17035, SA3_RS17040, SA3_RS17030, SA3_RS17045, SA3_RS16030, SA3_RS09955, SA3_RS12160, SA3_RS12155, 1157359.3.101_5_4.peg, SA3_RS14695, SA3_RS18615, SA3_RS12215, SA3_RS09010, SA3_RS12685, SA3_RS07540, SA3_RS09835, 1157359.3.2065_3.peg, SA3_RS14845, SA3_RS14805, SA3_RS15995, SA3_RS14810, SA3_RS15990, SA3_RS09020, SA3_RS09015, SA3_RS13470, SA3_RS16975, SA3_RS15775, SA3_RS16040